A KEGG organism pathway
Organism: Shewanella baltica OS117 (Prokaryotes > Bacteria > other Gammaproteobacteria > Shewanella)
The steps and any description are KEGG's general ones. This genome's genes are matched to them by orthology.
Only part of this genome's gene assignments is listed here.

[Reactions]
* 1D-myo-Inositol 3-phosphate => myo-Inositol. 1D-myo-Inositol 3-phosphate + H2O <=> myo-Inositol + Orthophosphate (R01187, EC 3.1.3.25). Catalysed by myo-inositol-1(or 4)-monophosphatase: Sbal117_2535.
* Inositol 1-phosphate => myo-Inositol. Inositol 1-phosphate + H2O <=> myo-Inositol + Orthophosphate (R01185, EC 3.1.3.25). Catalysed by myo-inositol-1(or 4)-monophosphatase: Sbal117_2535.
* 3-Oxopropanoate => Acetyl-CoA. 3-Oxopropanoate + CoA + NAD+ <=> Acetyl-CoA + CO2 + NADH + H+ (R00705, EC 1.2.1.18, 1.2.1.27). Catalysed by malonate-semialdehyde dehydrogenase (acetylating) / methylmalonate-semialdehyde dehydrogenase: Sbal117_1194, Sbal117_1606.
* 3-Oxopropanoate => Acetyl-CoA. 3-Oxopropanoate + CoA + NADP+ <=> Acetyl-CoA + CO2 + NADPH + H+ (R00706, EC 1.2.1.18). Catalysed by malonate-semialdehyde dehydrogenase (acetylating) / methylmalonate-semialdehyde dehydrogenase: Sbal117_1194, Sbal117_1606.
* Glycerone phosphate => D-Glyceraldehyde 3-phosphate. D-Glyceraldehyde 3-phosphate <=> Glycerone phosphate (R01015, EC 5.3.1.1). Catalysed by triosephosphate isomerase (TIM): Sbal117_3379.
* myo-Inositol 4-phosphate => myo-Inositol. myo-Inositol 4-phosphate + H2O <=> myo-Inositol + Orthophosphate (R01186, EC 3.1.3.25). Catalysed by myo-inositol-1(or 4)-monophosphatase: Sbal117_2535.

The pathway described above: Inositol phosphate metabolism - Shewanella baltica OS117
KEGG pathway sbs00562
Class: Metabolism > Carbohydrate metabolism
